Folate Metabolism in an organism or community that the file does not name
Subsystem of SRR9206028.asm1 (Gibbons-Lab/2021_microbiome_course_data), a genome-scale metabolic model of an organism or community that the file does not name. It holds 18 reactions and 19 genes.
The model file names no subsystems; reactions are grouped by the subsystem or pathway that their identifiers have in BiGG, VMH, KEGG or MetaCyc, so a group may be only a fragment of its pathway.

1. Alkaline phosphatase  Dihydroneopterin (AKP1), EC 3.1.3.1
   2-Amino-4-hydroxy-6-(erythro-1,2,3-trihydroxypropyl)dihydropteridine triphosphate + 3 H2O → Dihydroneopterin + 2 H+ + 3 Phosphate  (cytosol)
   Genes: k141_115_350

2. Folate reductase (FOLR2), EC 1.5.1.3
   Folate + NADPH + H+ → 7,8-Dihydrofolate + NADP+  (cytosol)
   Genes: k141_48_106

3. Formimidoyltransferase cyclodeaminase reversible (FTCD), EC 4.3.1.4
   5-Formiminotetrahydrofolate + 2 H+ → 5,10-Methenyltetrahydrofolate + Ammonium  (cytosol)
   Genes: k141_41_67

4. Methenyltetrahydrofolate cyclohydrolase (MTHFC), EC 1.5.1.15, 3.5.4.9
   H2O + 5,10-Methenyltetrahydrofolate ⇌ 10-Formyltetrahydrofolate + H+  (cytosol)
   Genes: k141_105_27 or k141_120_139 or k141_41_69

5. Formyltetrahydrofolate deformylase (FTHFD), EC 3.5.1.10
   10-Formyltetrahydrofolate + H2O → Formate + H+ + 5,6,7,8-Tetrahydrofolate  (cytosol)
   Genes: k141_47_26

6. Formate-tetrahydrofolate ligase (FTHFLi), EC 6.3.4.3
   ATP + Formate + 5,6,7,8-Tetrahydrofolate → 10-Formyltetrahydrofolate + ADP + Phosphate  (cytosol)
   Genes: k141_105_27 or k141_120_139

7. Glycine Cleavage System (GLYCL), EC 1.4.4.2, 1.8.1.4, 2.1.2.10
   Glycine + NAD+ + 5,6,7,8-Tetrahydrofolate → CO2 + 5,10-Methylenetetrahydrofolate + NADH + Ammonium  (cytosol)
   Genes: k141_18_56 or (k141_102_274 and k141_18_56 and k141_49_99 and k141_98_91)

8. Methylenetetrahydrofolate dehydrogenase (NADP) (MTHFD), EC 1.5.1.5
   5,10-Methylenetetrahydrofolate + NADP+ ⇌ 5,10-Methenyltetrahydrofolate + NADPH  (cytosol)
   Genes: k141_105_27 or k141_120_139

9. Methenyltetrahydrofolate cyclohydrolase (MTHFC_1), EC 1.5.1.15, 3.5.4.9
   H2O + 5,10-Methenyltetrahydrofolate → 10-Formyltetrahydrofolate + H+  (cytosol)
   Genes: k141_120_139

10. Tetrahydrofolate aminomethyltransferase (THFAT), EC 2.1.2.10
   H2O + 5,10-Methenyltetrahydrofolate → 5-Formyltetrahydrofolate + H+  (cytosol)
   Genes: k141_105_26

11. Aminomethyltransferase (FOMETRi), EC 2.1.2.10
   5-Formyltetrahydrofolate + H+ → H2O + 5,10-Methenyltetrahydrofolate  (cytosol)
   Genes: k141_49_99

12. 5 formethyltetrahydrofolate cyclo ligase (FTHFCL), EC 6.3.3.2
   5-Formyltetrahydrofolate + ATP → ADP + 5,10-Methenyltetrahydrofolate + Phosphate  (cytosol)
   Genes: k141_33_33

13. 5-Formyltetrahydrofolate (GLUFT), EC 2.1.2.5
   5-Formyltetrahydrofolate + L-Glutamate → N-Formyl-L-glutamate + 5,6,7,8-Tetrahydrofolate  (cytosol)
   Genes: k141_41_67

14. Methylenetetrahydrofolate dehydrogenase  NAD (MTHFD2i), EC 1.5.1.15
   5,10-Methylenetetrahydrofolate + NAD+ → 5,10-Methenyltetrahydrofolate + NADH  (cytosol)
   Genes: k141_120_139 or k141_44_5

15. 5,10-methylenetetrahydrofolate reductase (NADH) (MTHFR2), EC 1.5.1.20
   2 H+ + 5,10-Methylenetetrahydrofolate + NADH → 5-Methyltetrahydrofolate + NAD+  (cytosol)
   Genes: k141_66_316

16. 5 10 methylenetetrahydrofolatereductase  NADPH (MTHFR3), EC 1.5.1.20
   2 H+ + 5,10-Methylenetetrahydrofolate + NADPH → 5-Methyltetrahydrofolate + NADP+  (cytosol)
   Genes: k141_60_5 or k141_66_316

17. 2-amino-4-hydroxy-6-hydroxymethyldihydropteridine diphosphokinase (HPPK)
   2 Amino 4 hydroxy 6 hydroxymethyl 7 8 dihydropteridine + ATP → 2 Amino 4 hydroxy 6 hydroxymethyl 7 8 dihydropteridine diphosphate + AMP + H+  (cytosol)
   Genes: k141_115_294 or k141_66_216 or k141_98_116

18. Dihydropteroate synthase (FOLD3), EC 2.5.1.15
   2 Amino 4 hydroxy 6 hydroxymethyl 7 8 dihydropteridine diphosphate + 4-Aminobenzoate → Dihydropteroate + Diphosphate  (cytosol)
   Genes: k141_115_294